NADH to fumarate electron transfer in an organism or community that the file does not name
Subsystem of GCA_900637515.1 (dienerlab/2026_strain_course), a genome-scale metabolic model of an organism or community that the file does not name. It holds 7 reactions and 1 gene.

reaction | equation | compartment | EC | gene rule | PMID
rxn08527_c0: fumarate reductase | Fumarate + Menaquinol 8 => Succinate + Menaquinone 8 | cytosol | 1.3.5.1 | LR134375_1_1789 | -
rxn09272_c0: fumarate reductase complex (i.e. FRD, involved in anaerobic respiration, repressed in aerobic respiration) | Succinate + Ubiquinone-8 => Fumarate + Ubiquinol-8 | cytosol | 1.3.5.1 | LR134375_1_1789 | -
rxn08528_c0: fumarate reductase | Fumarate + 2-Demethylmenaquinol 8 => Succinate + 2-Demethylmenaquinone 8 | cytosol | 1.3.5.1 | LR134375_1_1789 | -
rxn09417_c0: Succinic dehydrogenase | Succinate + Ubiquinone-6 => Fumarate + Ubiquinol-6 | cytosol | 1.3.5.1 | LR134375_1_1789 | -
rxn10619_c0: fumarate reductase | Fumarate + Menaquinol6 => Succinate + Menaquinone6 | cytosol | 1.3.5.1 | LR134375_1_1789 | -
rxn13706_c0: succinate dehydrogenase (menaquinol 7:0 proton) | Fumarate [cytosol] + mql7 [extracellular space] <=> Succinate [cytosol] + Menaquinone 7 [extracellular space] | several | 1.3.5.1 | LR134375_1_1789 | -
rxn13707_c0: succinate dehydrogenase (methylmenaquinol 7: 0proton) | Fumarate [cytosol] + methymenaquinol 7 [extracellular space] => Succinate [cytosol] + methylmenaquinone 7 [extracellular space] | several | 1.3.5.1 | LR134375_1_1789 | -